PlantCoreMetabolism v1.3.0 (Toepfer-Lab/Metabolic_Plasticity_C4): aspartatedegradationII, glutamatedegradationII, TCAcyclevariationIV
Organism: an organism or community that the file does not name
4 reactions.

reaction | equation | compartment | EC | gene rule | PMID
ASPAMINOTRANS-RXN:Aspartate aminotransferase | L-ASPARTATE + 2-KETOGLUTARATE ⇌ L-Glutamate + OXALACETIC_ACID | mitochondrion | 2.6.1.1 | - | -
ASPAMINOTRANS-RXN:Aspartate aminotransferase | L-ASPARTATE + 2-KETOGLUTARATE ⇌ OXALACETIC_ACID + L-Glutamate | plastid | 2.6.1.1 | - | -
ASPAMINOTRANS-RXN:Aspartate aminotransferase | L-ASPARTATE + 2-KETOGLUTARATE ⇌ OXALACETIC_ACID + L-Glutamate | peroxisome | 2.6.1.1 | - | -
ASPAMINOTRANS-RXN:Aspartate aminotransferase | 2-KETOGLUTARATE + L-ASPARTATE ⇌ L-Glutamate + OXALACETIC_ACID | cytoplasm | 2.6.1.1 | - | -